AGORA2 Lachnospiraceae bacterium 6 1 63FAA: Glyoxylate and dicarboxylate metabolism
Organism: Lachnospiraceae bacterium 6 1 63FAA
3 reactions and 5 genes.
Reactions are grouped by the subsystem they have in other AGORA2 strains.

1. Glyoxylate Oxidase
   glyoxylate + H2O + NAD+ -> 2 H+ + NADH + oxalate(2-)  (cytoplasm)
   Genes: HMPREF0992_RS02210

2. Phosphoglycolate Phosphatase, EC 3.1.3.18
   2-phosphonatoglycolate(3-) + H2O -> glycolate + phosphate  (cytoplasm)
   Genes: HMPREF0992_RS01035 or HMPREF0992_RS02225

3. L(+)-tartrate dehydratase, EC 4.2.1.32
   L-tartrate -> H2O + Oxaloacetate  (cytoplasm)
   Genes: HMPREF0992_RS02390 or HMPREF0992_RS02395

Genes: HMPREF0992_RS02210, HMPREF0992_RS01035, HMPREF0992_RS02225, HMPREF0992_RS02390, HMPREF0992_RS02395